One subsystem of Path2Models BMID000000142473, a genome-scale metabolic model of Amycolatopsis mediterranei S699: 3 reactions and 1 gene.
The model assigns no subsystems; reactions are grouped by the KEGG pathway of their KEGG reaction, so a group may be only a fragment of its pathway. Arrows are two-way because the pipeline did not curate directions.

- H2O + Farnesyl diphosphate <-> diphosphate(3-) + germacradienol in the intracellular. 2-trans,6-trans-farnesyl-diphosphate diphosphate-lyase [(1E,4S,5E,7R)-germacra-1(10),5-dien-11-ol-forming] (EC 4.2.3.22, 4.2.3.23), encoded by AMES_1317.
- (-)-geosmin + acetone <-> germacradienol + H2O in the intracellular. germacradienol geosmin-lyase (acetone forming) (EC 4.1.99.16), encoded by AMES_1317.
- Farnesyl diphosphate <-> diphosphate(3-) + (-)-germacrene D in the intracellular. 2-trans,6-trans-farnesyl-diphosphate diphosphate-lyase [(-)-Germacrene D-forming] (EC 4.2.3.22, 4.2.3.75), encoded by AMES_1317.

Subsystem: Sesquiterpenoid and triterpenoid biosynthesis